Model Exported from COBRA Toolbox (emilpaulitz/PCM): MetaCyc:pentose phosphate pathway (oxidative branch) I
Organism: an organism or community that the file does not name
4 reactions and 10 genes.

reaction | equation | compartment | EC | gene rule | PMID
D-glucose-6-phosphate:NADP+ 1-oxidoreductase | NADP+ + D-Glucose 6-phosphate -> NADPH + 3 H+, proton + Glucono-delta-lactone-6-phosphate | chloroplast | 1.1.1.49 | LOC107786177 or LOC107828938 or lcl_NW_015830167.1_prot_XP_016504047.1_17532 or lcl_NW_015852334.1_prot_XP_016511816.1_24519 or lcl_NW_015913019.1_prot_XP_016463115.1_56267 or lcl_NW_015924611.1_prot_XP_016472939.1_65119 | -
6-Phosphogluconolactonase | H2O, water + Glucono-delta-lactone-6-phosphate -> H+, proton + 6-Phospho-D-gluconate | chloroplast | 3.1.1.31 | LOC107768136 or LOC107827206 | -
6PG dehydrogenase | NAD+ + 6-Phospho-D-gluconate <-> NADH + CO2, carbon dioxide + Ribulose 5-phosphate | chloroplast | 1.1.1.44 | lcl_NW_015902459.1_prot_XP_016452492.1_46726 or lcl_NW_015919670.1_prot_XP_016468858.1_61454 | -
6PG dehydrogenase | NADP+ + 6-Phospho-D-gluconate <-> NADPH + CO2, carbon dioxide + Ribulose 5-phosphate | chloroplast | 1.1.1.44 | lcl_NW_015902459.1_prot_XP_016452492.1_46726 or lcl_NW_015919670.1_prot_XP_016468858.1_61454 | -